One subsystem of Path2Models BMID000000142123, a genome-scale metabolic model of Chlamydia trachomatis serovar D (strain D-LC): 1 reaction and 1 gene.
The model assigns no subsystems; reactions are grouped by the KEGG pathway of their KEGG reaction, so a group may be only a fragment of its pathway. Arrows are two-way because the pipeline did not curate directions.

reaction | equation | compartment | EC | gene rule | PMID
L-Phenylalanine:2-oxoglutarate aminotransferase | 2-oxoglutarate + L-phenylalanine ⇌ keto-phenylpyruvate + L-glutamate | intracellular | 2.6.1.1, 2.6.1.24, 2.6.1.42, 2.6.1.5, 2.6.1.57, 2.6.1.58, 2.6.1.60, 2.6.1.7, 2.6.1.9 | MetaCyc_GJU4_672_MONOMER | -

Subsystem: Phenylalanine metabolism